MEint1719_SEED_model (celawson87/reverseEcology): Valine, leucine and isoleucine biosynthesis
Organism: an organism or community that the file does not name
9 reactions and 6 genes.
The model file names no subsystems; reactions are grouped by the subsystem or pathway that their identifiers have in BiGG, VMH, KEGG or MetaCyc, so a group may be only a fragment of its pathway.

reaction | equation | compartment | EC | gene rule | PMID
rxn00902_c0: 3-Carboxy-3-hydroxy-4-methylpentanoate 3-methyl-2-oxobutanoate-lyase | 3-Methyl-2-oxobutanoate + H2O + Acetyl-CoA -> H+ + 2-Isopropylmalate + CoA | cytosol_0 | 4.1.3.12 | MEint1719_CDS_2129 | -
rxn02789_c0: 2-Isopropylmalate hydro-lyase | 2-Isopropylmalate <-> 2-Isopropylmaleate + H2O | cytosol_0 | 4.2.1.33 | MEint1719_CDS_2125 or MEint1719_CDS_2124 | -
rxn02811_c0: 3-Isopropylmalate hydro-lyase | 3-Isopropylmalate <-> 2-Isopropylmaleate + H2O | cytosol_0 | 4.2.1.33 | MEint1719_CDS_2124 and MEint1719_CDS_2125 | -
rxn03437_c0: 2 3 Dihydroxy 3 methylpentanoate hydro lyase | 2,3-Dihydroxy-3-methylvalerate -> 3MOP + H2O | cytosol_0 | 4.2.1.9 | MEint1719_CDS_2475 | -
rxn03062_c0: 3-Isopropylmalate:NAD+ oxidoreductase | NAD + 3-Isopropylmalate <-> 2-isopropyl-3-oxosuccinate + H+ + NADH | cytosol_0 | 1.1.1.85 | MEint1719_CDS_2115 | -
rxn01208_c0: 2-Oxo-4-methyl-3-carboxypentanoate decarboxylation | 2-isopropyl-3-oxosuccinate + H+ -> CO2 + 4MOP | cytosol_0 | - | unknown gene | -
rxn03435_c0: 2 3 Dihydroxy 3 methylpentanoate NADP oxidoreductase | NADP + 2,3-Dihydroxy-3-methylvalerate <-> H+ + (R)-3-Hydroxy-3-methyl-2-oxopentanoate + NADPH | cytosol_0 | 1.1.1.86 | MEint1719_CDS_2468 | -
rxn03436_c0: (S)-2-Aceto-2-hydroxybutanoate:NADP+ oxidoreductase (isomerizing) | 2-Aceto-2-hydroxybutanoate <-> (R)-3-Hydroxy-3-methyl-2-oxopentanoate | cytosol_0 | 5.4.99.3 | MEint1719_CDS_2468 | -
rxn03068_c0: 2 3 Dihydroxy 3 methylbutanoate NADP oxidoreductase | NADP + 2,3-Dihydroxy-isovalerate <-> H+ + 2-Oxo-3-hydroxyisovalerate + NADPH | cytosol_0 | 1.1.1.86 | MEint1719_CDS_2468 | -

Genes: MEint1719_CDS_2129, MEint1719_CDS_2475, MEint1719_CDS_2115, MEint1719_CDS_2468, MEint1719_CDS_2125, MEint1719_CDS_2124